Model Exported from COBRA Toolbox (duartetorreserick/Genome-scale_metabolic_reconstruction): thiamine salvage II
Organism: an organism or community that the file does not name
3 reactions and 4 genes.
The model file names no subsystems; reactions are grouped by the subsystem or pathway that their identifiers have in BiGG, VMH, KEGG or MetaCyc, so a group may be only a fragment of its pathway.

- ATP + 4-amino-2-methyl-5-pyrimidinemethanol → H+ + ADP + 4-amino-2-methyl-5-(phosphooxymethyl)pyrimidine in the cytosol. ATP:4-amino-5-hydroxymethyl-2-methylpyrimidine 5-phosphotransferase (EC 2.7.1.49), encoded by G_PHVUL.006G216300 [PHVUL.006G216300].
- ATP + 5-(2-hydroxyethyl)-4-methylthiazole → H+ + ADP + 4-methyl-5-(2-phosphooxyethyl)thiazole in the cytosol. ATP:4-methyl-5-(2-hydroxyethyl)-thiazole 2-phosphotransferase (EC 2.7.1.50), encoded by G_PHVUL.007G238000 [PHVUL.007G238000].
- H+ + 4-amino-2-methyl-5-(diphosphooxymethyl)pyrimidine + 4-methyl-5-(2-phosphooxyethyl)thiazole → diphosphate + thiamine phosphate in the cytosol. 2-Methyl-4-amino-5-hydroxymethylpyrimidine-diphosphate:4-methyl-5- (EC 2.5.1.3), encoded by G_PHVUL.009G240200 [PHVUL.009G240200] or G_PHVUL.006G216300 [PHVUL.006G216300] or G_PHVUL.002G097800 [PHVUL.002G097800].